D-Alanine metabolism in Burkholderia multivorans
Subsystem of 87883.148 (emmamglass/ProbioticsAndWomensHealth), a genome-scale metabolic model of Burkholderia multivorans. It holds 4 reactions and 7 genes.
The model file names no subsystems; reactions are grouped by the subsystem or pathway that their identifiers have in BiGG, VMH, KEGG or MetaCyc, so a group may be only a fragment of its pathway.
The model names genes by KEGG entries, such as rrs:RoseRS_2559. These are probably homologs, not this organism's own genes.

reaction | equation | compartment | EC | gene rule | PMID
ALAR | L-Alanine ⇌ D-Alanine | cytosol | 5.1.1.1 | rrs:RoseRS_2559 or bmj:BMULJ_02009 or bmul:NP80_4116 | -
D-Alanine:poly(ribitol phosphate) ligase (AMP-forming) | D-Alanine + (Ribitol phosphate)n + ATP ⇌ O-D-Alanyl-poly(ribitol phosphate) + PPi + AMP + H+ | cytosol | 6.1.1.13 | maqu:Maq22A_1p38210 | -
ALAALAr | ATP + 2 D-Alanine → ADP + Phosphate + H+ + Ala-Ala | cytosol | 6.3.2.4 | emt:CPZ25_010890 or bmj:BMULJ_00404 | -
D-Alanine Aminotransferase | 2-Oxoglutarate + D-Alanine ⇌ Pyruvate + D-Glutamate | cytosol | 2.6.1.21 | bmul:NP80_3006 | -

Genes: maqu:Maq22A_1p38210, rrs:RoseRS_2559, bmj:BMULJ_02009, bmul:NP80_4116, emt:CPZ25_010890, bmj:BMULJ_00404, bmul:NP80_3006